One subsystem of GCF_964240785.1 (pascalaldo/bigg_models_data), a genome-scale metabolic model of an organism or community that the file does not name: 3 reactions and 5 genes.
The model file names no subsystems; reactions are grouped by the subsystem or pathway that their identifiers have in BiGG, VMH, KEGG or MetaCyc, so a group may be only a fragment of its pathway.

1. Deamino-NAD+ nucleotidohydrolase, EC 3.6.1.22, 3.6.1.9
   Deamino-NAD+ + H2O => AMP + 2 H+ + Nicotinate D-ribonucleotide  (cytosol)
   Genes: CLOINNGCF_964240785_04105

2. Nicotinate-mononucleotide adenylyltransferase, EC 6.3.5.1
   ATP + Deamino-NAD+ + L-Glutamine + H2O => AMP + L-Glutamate + H+ + NAD+ + Diphosphate  (cytosol)
   Genes: CLOINNGCF_964240785_05695 or CLOINNGCF_964240785_05930

3. Purine nucleoside phosphorylase, EC 2.4.2.1
   Phosphate + N Ribosylnicotinamide <=> H+ + Nicotinamide + Alpha-D-Ribose 1-phosphate  (cytosol)
   Genes: CLOINNGCF_964240785_13545 or CLOINNGCF_964240785_15785

Subsystem: NAD Metabolism